One subsystem of AGORA2 Shigella flexneri 2a strain BS1025, a genome-scale metabolic model of Shigella flexneri 2a strain BS1025, version 2.01: 9 reactions and 8 genes.

1. Ferrochelatase, Cytosol
   Fe2+ + Protoporphyrin → 2 H+ + Protoheme  (cytosol)
   Genes: ABY54_RS10700

2. Heme O synthase, EC 2.5.1.-
   Farnesyl diphosphate + H2O + Protoheme → Heme O + Diphosphate  (cytosol)
   Genes: ABY54_RS18525

3. glutamate-1-semialdehyde aminotransferase, EC 5.4.3.8
   L-Glutamate 1-semialdehyde ⇌ 5-Amino-4-oxopentanoate  (cytosol)
   Genes: ABY54_RS12260

4. Porphobilinogen Synthase, EC 4.2.1.24
   2 5-Amino-4-oxopentanoate → 2 H2O + H+ + Porphobilinogen  (cytosol)
   Genes: ABY54_RS03120

5. Hydroxymethylbilane Synthase, EC 2.5.1.61, 4.3.1.8
   H2O + 4 Porphobilinogen → Hydroxymethylbilane + 4 Ammonium  (cytosol)
   Genes: ABY54_RS22540

6. Uroporphyrinogen-Iii Synthase, EC 4.2.1.75
   Hydroxymethylbilane → H2O + Uroporphyrinogen III  (cytosol)
   Genes: ABY54_RS22545

7. Uroporphyrinogen Decarboxylase (Uroporphyrinogen Iii), EC 4.1.1.37
   4 H+ + Uroporphyrinogen III → 4 CO2 + Coproporphyrinogen III  (cytosol)
   Genes: ABY54_RS03280

8. Coproporphyrinogen Oxidase (O2 Required), EC 1.3.3.3
   Coproporphyrinogen III + 2 H+ + O2 → 2 CO2 + 2 H2O + Protoporphyrinogen IX  (cytosol)
   Genes: ABY54_RS13945

9. uroporphyrinogen decarboxylase (uroporphyrinogen I), EC 4.1.1.37
   UroporphyrinogenI + 4 H+ → 4 CO2 + Coproporphyrinogen I  (cytosol)
   Genes: ABY54_RS03280

Subsystem: Heme synthesis